indole glucosinolate activation (intact plant cell) in Enterobacter hormaechei
Subsystem of Enterobacter-Hormaechei (paromita98/RECONSTRUCTION-OF-GENOME-SCALE-METABOLIC-MODEL), a genome-scale metabolic model of Enterobacter hormaechei. It holds 24 reactions and 2 genes.

- S-(2,2-Dichloro-1-hydroxy)ethyl glutathione => GSH + 2,2-Dichloroacetaldehyde in the cytosol. S-(2,2-dichloro-1-hydroxy)ethyl-glutathione 2,2-dichloroacetaldehyde-lyase (glutathione-forming) (EC 2.5.1.18), encoded by NZ_CP035385_1_1455360_1454737. KEGG R07091; MetaNetX MNXR110799.
- H2O + GSH => L-Glutamate + Cys-Gly in the cytosol. glutathione gamma-glutamylaminopeptidase (EC 3.4.19.13), encoded by NZ_CP035385_1_4470616_4468919. KEGG R00494; MetaNetX MNXR100136.
- GSH + (1R,2S)-Naphthalene epoxide <=> (1R)-Hydroxy-(2R)-glutathionyl-1,2-dihydronaphthalene in the cytosol. (1R)-hydroxy-(2R)-glutathionyl-1,2-dihydronaphthalene glutathione-lyase (epoxide-forming) (EC 2.5.1.18), encoded by NZ_CP035385_1_1455360_1454737. KEGG R07002; MetaNetX MNXR110715.
- GSH + (1S,2R)-Naphthalene epoxide <=> (1R)-Glutathionyl-(2R)-hydroxy-1,2-dihydronaphthalene in the cytosol. (1R)-glutathionyl-(2R)-hydroxy-1,2-dihydronaphthalene glutathione-lyase (epoxide-forming) (EC 2.5.1.18), encoded by NZ_CP035385_1_1455360_1454737. KEGG R07003; MetaNetX MNXR110716.
- GSH + (1S,2R)-Naphthalene epoxide <=> (1S)-Hydroxy-(2S)-glutathionyl-1,2-dihydronaphthalene in the cytosol. (1S)-hydroxy-(2S)-glutathionyl-1,2-dihydronaphthalene glutathione-lyase (epoxide-forming) (EC 2.5.1.18), encoded by NZ_CP035385_1_1455360_1454737. KEGG R07004; MetaNetX MNXR110717.
- GSH + 1-Nitronaphthalene-7,8-oxide <=> 1-Nitro-7-hydroxy-8-glutathionyl-7,8-dihydronaphthalene in the cytosol. 1-nitro-7-hydroxy-8-glutathionyl-7,8-dihydronaphthalene glutathione-lyase (epoxide-forming) (EC 2.5.1.18), encoded by NZ_CP035385_1_1455360_1454737. KEGG R07023; MetaNetX MNXR110735.
- GSH + 1-Nitronaphthalene-7,8-oxide <=> 1-Nitro-7-glutathionyl-8-hydroxy-7,8-dihydronaphthalene in the cytosol. 1-nitro-7-glutathionyl-8-hydroxy-7,8-dihydronaphthalene glutathione-lyase (epoxide-forming) (EC 2.5.1.18), encoded by NZ_CP035385_1_1455360_1454737. KEGG R07024; MetaNetX MNXR110736.
- GSH + 1-Nitronaphthalene-5,6-oxide <=> 1-Nitro-5-hydroxy-6-glutathionyl-5,6-dihydronaphthalene in the cytosol. 1-nitro-5-hydroxy-6-glutathionyl-5,6-dihydronaphthalene glutathione-lyase (epoxide-forming) (EC 2.5.1.18), encoded by NZ_CP035385_1_1455360_1454737. KEGG R07025; MetaNetX MNXR110737.
- GSH + 1-Nitronaphthalene-5,6-oxide <=> 1-Nitro-5-glutathionyl-6-hydroxy-5,6-dihydronaphthalene in the cytosol. 1-nitro-5-glutathionyl-6-hydroxy-5,6-dihydronaphthalene glutathione-lyase (epoxide-forming) (EC 2.5.1.18), encoded by NZ_CP035385_1_1455360_1454737. KEGG R07026; MetaNetX MNXR110738.
- GSH + Bromobenzene-3,4-oxide <=> 3,4-Dihydro-3-hydroxy-4-S-glutathionyl bromobenzene in the cytosol. 3,4-dihydro-3-hydroxy-4-S-glutathionyl bromobenzene glutathione-lyase (epoxide-forming) (EC 2.5.1.18), encoded by NZ_CP035385_1_1455360_1454737. KEGG R07069; MetaNetX MNXR110777.
- GSH + Bromobenzene-2,3-oxide <=> 2,3-Dihydro-2-S-glutathionyl-3-hydroxy bromobenzene in the cytosol. 2,3-dihydro-2-S-glutathionyl-3-hydroxy bromobenzene glutathione-lyase (epoxide-forming) (EC 2.5.1.18), encoded by NZ_CP035385_1_1455360_1454737. KEGG R07070; MetaNetX MNXR110778.
- GSH + Benzo[a]pyrene-4,5-oxide <=> 4,5-Dihydro-4-hydroxy-5-S-glutathionyl-benzo[a]pyrene in the cytosol. 4,5-dihydro-4-hydroxy-5-S-glutathionyl-benzo[a]pyrene glutathione-lyase (epoxide-forming) (EC 2.5.1.18), encoded by NZ_CP035385_1_1455360_1454737. KEGG R07083; MetaNetX MNXR110791.
- GSH + Benzo[a]pyrene-7,8-diol <=> H2O + 7,8-Dihydro-7-hydroxy-8-S-glutathionyl-benzo[a]pyrene in the cytosol. 7,8-dihydro-7-hydroxy-8-S-glutathionyl-benzo[a]pyrene hydrolase (EC 2.5.1.18), encoded by NZ_CP035385_1_1455360_1454737. KEGG R07084; MetaNetX MNXR110792.
- GSH + Benzo[a]pyrene-cis-7,8-dihydrodiol <=> H2O + 7,8-Dihydro-7-hydroxy-8-S-glutathionyl-benzo[a]pyrene in the cytosol. 7,8-dihydro-7-hydroxy-8-S-glutathionyl-benzo[a]pyrene hydrolase (EC 2.5.1.18), encoded by NZ_CP035385_1_1455360_1454737.
- GSH + 2,2-Dichlorooxirane <=> H+ + Cl- + 2-(S-Glutathionyl)acetyl chloride in the cytosol. 1,1-dichloroethylene-epoxide:glutathione S-(chloroepoxyethyl)transferase [2-(S-glutathionyl)acetyl-chloride-forming] (EC 2.5.1.18), encoded by NZ_CP035385_1_1455360_1454737. KEGG R07092; MetaNetX MNXR110800.
- GSH + Chloroacetyl chloride <=> H+ + Cl- + S-(2-Chloroacetyl)glutathione in the cytosol. chloroacetyl-chloride:glutathione S-chloroacetyltransferase (EC 2.5.1.18), encoded by NZ_CP035385_1_1455360_1454737. KEGG R07093; MetaNetX MNXR110801.
- GSH + TCE <=> H+ + Cl- + DCVG in the cytosol. trichloroethene:glutathione S-(1,2-dichlorovinyl)transferase (EC 2.5.1.18), encoded by NZ_CP035385_1_1455360_1454737. KEGG R07100; MetaNetX MNXR110808.
- GSH + 2-(S-Glutathionyl)acetyl chloride <=> H+ + Cl- + 2-(S-Glutathionyl)acetyl glutathione in the cytosol. 2-(S-glutathionyl)acetyl-chloride:glutathione 2-(S-glutathionyl)acetyltransferase (EC 2.5.1.18), encoded by NZ_CP035385_1_1455360_1454737. KEGG R07094; MetaNetX MNXR110802.
- GSH + 1,2-Dibromoethane <=> H+ + 2 HBr + Glutathione episulfonium ion in the cytosol. 1,2-dibromoethane:glutathione ethylenetransferase (episulfonium-forming) (EC 2.5.1.18), encoded by NZ_CP035385_1_1455360_1454737. KEGG R07113; MetaNetX MNXR110821.
- GSH + 2-Bromoacetaldehyde <=> H+ + HBr + S-(Formylmethyl)glutathione in the cytosol. 2-bromoacetaldehyde:glutathione S-(formylmethyl)transferase (EC 2.5.1.18), encoded by NZ_CP035385_1_1455360_1454737. KEGG R07116; MetaNetX MNXR110824.
- GSH + RX <=> H+ + HX + R-S-Glutathione in the cytosol. RX:glutathione R-transferase (EC 2.5.1.18), encoded by NZ_CP035385_1_1455360_1454737.
- GSH + R-CN <=> H+ + HCN + R-S-Glutathione in the cytosol. R-nitrile:glutathione R-transferase (EC 2.5.1.18), encoded by NZ_CP035385_1_1455360_1454737. KEGG R08511; MetaNetX MNXR112054.
- GSH + Aldophosphamide => H2O + 4-Glutathionyl cyclophosphamide in the cytosol. 4-glutathionyl cyclophosphamide hydrolase (EC 2.5.1.18), encoded by NZ_CP035385_1_1455360_1454737. KEGG R08280; MetaNetX MNXR111835.
- GSH + 2,3-Epoxyaflatoxin B1 <=> Aflatoxin B1exo-8,9-epoxide-GSH in the cytosol. glutathione-S-transferase (EC 2.5.1.18), encoded by NZ_CP035385_1_1455360_1454737.